Biotin metabolism in Rhodotorula toruloides NP11
Subsystem of Rhodosporidium toruloides-GEM_v1.3.0 (ranaabarghout/kinGEMs), a genome-scale metabolic model of Rhodotorula toruloides NP11. It holds 4 reactions and 4 genes.
The model file names no subsystems; reactions are grouped by the subsystem or pathway that their identifiers have in BiGG, VMH, KEGG or MetaCyc, so a group may be only a fragment of its pathway.

1. acetyl-CoA carboxylase, reaction, EC 6.3.4.14
   acetyl-CoA + ATP + bicarbonate → ADP + H+ + malonyl-CoA + phosphate  (cytoplasm)
   Genes: RHTO_02161 and RHTO_02004
   Note: Identified from homology to Yarrowia lipolytica

2. adenosylmethionine-8-amino-7-oxononanoate transaminase, EC 2.6.1.62
   8-amino-7-oxononanoate + S-adenosyl-L-methionine → 7,8-diaminononanoate + S-adenosyl-4-methylthio-2-oxobutanoate  (cytoplasm)
   Genes: RHTO_02358
   Note: Identified from homology, manual curation

3. biotin synthase, EC 2.8.1.6
   dethiobiotin + polysulphur → biotin + 2 H+  (cytoplasm)
   Genes: RHTO_00205
   Note: Included by getModelFromHomology

4. biotin-[acetyl-CoA-carboxylase] ligase, EC 6.3.4.-, 6.3.4.10, 6.3.4.11, 6.3.4.15, 6.3.4.9
   ATP + biotin + H+ → biotinyl-5'-AMP + diphosphate  (cytoplasm)
   Genes: RHTO_02161
   Note: Included by getModelFromHomology